peptidoglycan cross-bridge biosynthesis I (S. aureus) in an organism or community that the file does not name
Subsystem of SRR22360842_bin.8 (ParkinsonLab/Chicken_microbiome), a genome-scale metabolic model of an organism or community that the file does not name. It holds 3 reactions and 5 genes.

1. glycyl-tRNA:undecaprenyl-diphospho-N-acetylmuramoyl-(N-acetylglucosamine)-L-alanyl-D-isoglutaminyl-L-lysyl-D-alanyl-D-alanine N6-glycyltransferase, EC 2.3.2.16
   H+ + Glycyl-tRNA(Gly) + Undecaprenyl-diphospho-N-acetylmuramoyl-(N-acetylglucosamine)-L-alanyl-D-isoglutaminyl-L-lysyl-D-alanyl-D-alanine <-> tRNA(Gly) + Und-PP-MurNAc-(GlcNAc)-L-Ala-D-isoglutaminyl-L-Lys-(Gly)-D-Ala-D-Ala  (cytosol)
   Genes: k141_57944_1015_2199 or k141_89555_4951_6099 or k141_95606_772_1974

2. glycyl-tRNA:undecaprenyl-diphospho-N-acetylmuramoyl-(N-acetylglucosamine)-L-alanyl-D-isoglutaminyl-L-lysyl-(glycyl)-D-alanyl-D-alanine glycyltransferase, EC 2.3.2.17
   2 Glycyl-tRNA(Gly) + Und-PP-MurNAc-(GlcNAc)-L-Ala-D-isoglutaminyl-L-Lys-(Gly)-D-Ala-D-Ala <-> 2 H+ + 2 tRNA(Gly) + Und-PP-MurNAc-(GlcNAc)-L-Ala-D-isoglutaminyl-L-Lys-(Gly)3-D-Ala-D-Ala  (cytosol)
   Genes: k141_60546_562_1824

3. glycyl-tRNA:undecaprenyl-diphospho-N-acetylmuramoyl-(N-acetylglucosamine)-L-alanyl-D-isoglutaminyl-L-lysyl-(glycyl)3-D-alanyl-D-alanine glycyltransferase, EC 2.3.2.18
   2 Glycyl-tRNA(Gly) + Und-PP-MurNAc-(GlcNAc)-L-Ala-D-isoglutaminyl-L-Lys-(Gly)3-D-Ala-D-Ala <-> 3 H+ + 2 tRNA(Gly) + Undecaprenyl-diphospho-N-acetylmuramoyl-(N-acetylglucosamine)-L- alanyl-D-isoglutaminyl-L-lysyl-(glycyl)5-D-alanyl-D-alanine  (cytosol)
   Genes: k141_60546_562_1773